One subsystem of GCA_025147325.1 (dienerlab/2026_strain_course), a genome-scale metabolic model of an organism or community that the file does not name: 10 reactions and 4 genes.

1. alpha-D-Glucose 1-phosphate 1,6-phosphomutase, EC 5.4.2.2
   Glucose-1-phosphate <=> D-glucose-6-phosphate  (cytosol)
   Genes: CP102262_1_1998
   KEGG R08639; MetaNetX MNXR102548

2. D-Ribose 1,5-phosphomutase, EC 5.4.2.2
   Ribose 1-phosphate <=> ribose-5-phosphate  (cytosol)
   Genes: CP102262_1_1998
   MetaNetX MNXR106810

3. Maltose alpha-D-glucosylmutase, EC 5.4.99.16
   Maltose <=> TRHL  (cytosol)
   Genes: CP102262_1_941 or CP102262_1_946
   KEGG R01557, R06218; MetaNetX MNXR101757

4. Maltose alpha-D-glucosylmutase, EC 5.4.99.16
   alpha-Maltose <=> TRHL  (cytosol)
   Genes: CP102262_1_941 or CP102262_1_946

5. Maltose alpha-D-glucosylmutase, EC 5.4.99.16
   beta-Maltose <=> TRHL  (cytosol)
   Genes: CP102262_1_941 or CP102262_1_946

6. alpha-D-Hexose 1-phosphate 1,6-phosphomutase, EC 5.4.2.2
   alpha-D-Hexose 1-phosphate <=> alpha-D-Hexose 6-phosphate  (cytosol)
   Genes: CP102262_1_1998
   KEGG R03319; MetaNetX MNXR108091

7. 1,4-alpha-glucan branching enzyme (glycogen -> bglycogen), EC 2.4.1.18
   branching glycogen => Glycogen  (cytosol)
   Genes: CP102262_1_2383

8. 1,4-alpha-glucan branching enzyme, EC 2.4.1.18
   Amylose <=> Glycogen  (cytosol)
   Genes: CP102262_1_2383

9. alpha-D-glucose 1,6-phosphomutase, EC 5.4.2.2
   Glucose-1-phosphate <=> beta-D-Glucose 6-phosphate  (cytosol)
   Genes: CP102262_1_1998

10. D-Ribose 1,5-phosphomutase, EC 5.4.2.2
   Ribose 1-phosphate <=> alpha-D-Ribose 5-phosphate  (cytosol)
   Genes: CP102262_1_1998

Genes: CP102262_1_1998, CP102262_1_941, CP102262_1_946, CP102262_1_2383

Subsystem: glycogen biosynthesis III (from alpha-maltose 1-phosphate)